Path2Models BMID000000142650: Methane metabolism
Organism: Chlamydophila pneumoniae (strain LPCoLN)
12 reactions and 12 genes.
The model assigns no subsystems; reactions are grouped by the KEGG pathway of their KEGG reaction, so a group may be only a fragment of its pathway. Arrows are two-way because the pipeline did not curate directions.

1. D-fructose-1,6-bisphosphate D-glyceraldehyde-3-phosphate-lyase (glycerone-phosphate-forming), EC 4.1.2.13
   D-fructofuranose 1,6-bisphosphate(4-) ⇌ D-glyceraldehyde 3-phosphate + glycerone phosphate  (intracellular)
   Genes: CPK_ORF00790

2. 2-Phospho-D-glycerate 2,3-phosphomutase, EC 5.4.2.1, 5.4.2.4
   3-phospho-D-glycerate ⇌ 2-phospho-D-glycerate  (intracellular)
   Genes: CPK_ORF00269

3. 2-phospho-D-glycerate hydro-lyase (phosphoenolpyruvate-forming), EC 4.2.1.11
   H2O + phosphoenolpyruvate ⇌ 2-phospho-D-glycerate  (intracellular)
   Genes: CPK_ORF00207

4. ATP:D-fructose-6-phosphate 1-phosphotransferase, EC 2.7.1.11
   H(+) + D-fructofuranose 1,6-bisphosphate(4-) + ADP ⇌ ATP + beta-D-fructofuranose 6-phosphate(2-)  (intracellular)
   Genes: CPK_ORF00713

5. D-Fructose-1,6-bisphosphate 1-phosphohydrolase, EC 3.1.3.11
   H2O + D-fructofuranose 1,6-bisphosphate(4-) ⇌ beta-D-fructofuranose 6-phosphate(2-) + phosphate  (intracellular)
   Genes: CPK_ORF00713

6. (S)-malate:NAD+ oxidoreductase, EC 1.1.1.299, 1.1.1.37, 1.1.1.38
   H(+) + NADH(2-) + oxaloacetate ⇌ NAD(+) + (S)-malate  (intracellular)
   Genes: CPK_ORF00455

7. phosphate:oxaloacetate carboxy-lyase (adding phosphate;phosphoenolpyruvate-forming), EC 4.1.1.31
   H(+) + oxaloacetate + phosphate ⇌ CO(2) + H2O + phosphoenolpyruvate  (intracellular)
   Genes: CPK_ORF00257

8. pyruvate:ferredoxin 2-oxidoreductase (CoA-acetylating), EC 1.2.7.-, 1.2.7.1
   H(+) + CO(2) + reduced ferredoxin + acetyl-CoA(4-) ⇌ CoA + oxidized ferredoxin + pyruvate  (intracellular)
   Genes: CPK_ORF00240 or CPK_ORF00812 or CPK_ORF00813 or CPK_ORF00814

9. ATP:pyruvate,water phosphotransferase, EC 2.7.9.2
   H2O + pyruvate + ATP ⇌ 2 H(+) + AMP + phosphoenolpyruvate + phosphate  (intracellular)
   Genes: CPK_ORF00607

10. 5,10-Methylenetetrahydrofolate:glycine hydroxymethyltransferase, EC 2.1.2.1
   (6R)-5,10-methylenetetrahydrofolate + H2O + glycine ⇌ L-serine + (6S)-5,6,7,8-tetrahydrofolate  (intracellular)
   Genes: CPK_ORF01035

11. 5,10-methylenetetrahydromethanopterin:glycine hydroxymethyltransferase, EC 2.1.2.-, 2.1.2.1
   H2O + glycine + 5,10-methylenetetrahydromethanopterin(3-) ⇌ L-serine + 5,6,7,8-tetrahydromethanopterin(3-)  (intracellular)
   Genes: CPK_ORF01035

12. L-Serine:glyoxylate aminotransferase, EC 2.6.1.45
   L-serine + glyoxylate ⇌ glycine + 3-hydroxypyruvate  (intracellular)
   Genes: CPK_ORF01035

Genes: CPK_ORF00790, CPK_ORF00207, CPK_ORF00269, CPK_ORF00713, CPK_ORF00455, CPK_ORF01035, CPK_ORF00240, CPK_ORF00812, CPK_ORF00813, CPK_ORF00814, CPK_ORF00257, CPK_ORF00607